A KEGG organism pathway
Organism: Dactylosporangium aurantiacum (Prokaryotes > Bacteria > Actinomycetota > Dactylosporangium) (part 8 of 9)
Projected from a reference pathway through KEGG orthologs, so not all of it need apply to this organism.

Further reactions
  Cellodextrin <=> Cellobiose. Cellodextrin + (n-2) H2O <=> (n-2) D-Glucose + Cellobiose (R02887, EC 3.2.1.21). Catalysed by beta-glucosidase: Daura_16335, Daura_17450, Daura_19210, Daura_27875, Daura_31865, Daura_38960; beta-glucosidase: Daura_08940, Daura_10145, Daura_15155, Daura_15845, Daura_33630, Daura_42255, Daura_43685.
  Cellodextrin <=> Cellobiose (R11308, EC 3.2.1.4, 3.2.1.91). Catalysed by endoglucanase: Daura_13545, Daura_15205, Daura_16490, Daura_21225, Daura_21490, Daura_28405, Daura_35540, Daura_36150, Daura_39420, Daura_40990, Daura_48995; cellulose 1,4-beta-cellobiosidase: Daura_10500.
  beta-D-Glucoside <=> D-Glucose. beta-D-Glucoside + H2O <=> D-Glucose + ROH (R03527, EC 3.2.1.21). Catalysed by beta-glucosidase: Daura_16335, Daura_17450, Daura_19210, Daura_27875, Daura_31865, Daura_38960; beta-glucosidase: Daura_08940, Daura_10145, Daura_15155, Daura_15845, Daura_33630, Daura_42255, Daura_43685.
  D-Glucuronolactone <=> D-Glucarate. D-Glucuronolactone + NAD+ + 2 H2O <=> D-Glucarate + NADH + H+ (R02957, EC 1.2.1.3). Catalysed by aldehyde dehydrogenase (NAD+): Daura_04455, Daura_41415.
  2,5-Dioxopentanoate <=> 2-Oxoglutarate. 2,5-Dioxopentanoate + NAD+ + H2O <=> 2-Oxoglutarate + NADH + H+ (R11768, EC 1.2.1.-). Catalysed by alpha-ketoglutaric semialdehyde dehydrogenase: Daura_49985.
  L-Xylulose <=> L-Xylulose 1-phosphate. ATP + L-Xylulose <=> ADP + L-Xylulose 1-phosphate (R01902, EC 2.7.1.5). Catalysed by rhamnulokinase: Daura_31945, Daura_41965.
  L-Arabinose <=> L-Ribulose (R01761, EC 5.3.1.4). Catalysed by L-arabinose isomerase: araA (Daura_34210).
  O-Succinyl-L-homoserine <=> 2-Oxobutanoate. O-Succinyl-L-homoserine + H2O <=> 2-Oxobutanoate + Succinate + Ammonia (R00999, EC 2.5.1.48). Catalysed by cystathionine gamma-synthase: Daura_47265.
  O-Succinyl-L-homoserine <=> L-Homocysteine. O-Succinyl-L-homoserine + Hydrogen sulfide <=> L-Homocysteine + Succinate (R01288, EC 2.5.1.48). Catalysed by cystathionine gamma-synthase: Daura_47265.
  Indole-3-acetaldehyde <=> Indole-3-acetate. Indole-3-acetaldehyde + NAD+ + H2O <=> Indole-3-acetate + NADH + H+ (R02678, EC 1.2.1.3). Catalysed by aldehyde dehydrogenase (NAD+): Daura_04455, Daura_41415.
  (Indol-3-yl)acetamide <=> Indole-3-acetate. (Indol-3-yl)acetamide + H2O <=> Indole-3-acetate + Ammonia (R03096, EC 3.5.1.4). Catalysed by amidase: Daura_11300, Daura_11850, Daura_47260.
  Phenylacetyl-CoA <=> Phenylacetic acid. Phenylacetyl-CoA + H2O <=> Phenylacetic acid + CoA (R09840, EC 3.1.2.-). Catalysed by acyl-CoA thioesterase: paaI (Daura_20800).
  L-Formylkynurenine <=> Formylanthranilate. L-Formylkynurenine + H2O <=> Formylanthranilate + L-Alanine (R03936, EC 3.7.1.3). Catalysed by kynureninase: kynU.
  Anthranilate <=> L-Kynurenine. L-Kynurenine + H2O <=> Anthranilate + L-Alanine (R00987, EC 3.7.1.3). Catalysed by kynureninase: kynU.
  3-Hydroxyanthranilate <=> Cinnavalininate. 2 3-Hydroxyanthranilate + 4 Oxygen <=> Cinnavalininate + 2 Superoxide + 2 Hydrogen peroxide + 2 H+ (R02670, EC 1.11.1.21, 1.11.1.6). Catalysed by catalase: Daura_09850, Daura_24925; catalase-peroxidase: katG.
  Nicotinate D-ribonucleotide <=> Nicotinate. Nicotinate D-ribonucleotide + Diphosphate + ADP + Orthophosphate <=> Nicotinate + 5-Phospho-alpha-D-ribose 1-diphosphate + ATP + H2O + H+ (R01724, EC 6.3.4.21). Catalysed by nicotinate phosphoribosyltransferase: Daura_21460, Daura_46255.
  Nicotinate <=> Nicotinamide. Nicotinamide + H2O <=> Nicotinate + Ammonia (R01268, EC 3.5.1.19). Catalysed by nicotinamidase/pyrazinamidase: Daura_46260.
  Nicotinate D-ribonucleotide <=> Deamino-NAD+. Deamino-NAD+ + H2O <=> AMP + Nicotinate D-ribonucleotide (R03004, EC 3.6.1.22). Catalysed by NAD+ diphosphatase: nudC (Daura_05010).
  Nicotinate D-ribonucleotide <=> Nicotinate D-ribonucleoside. Nicotinate D-ribonucleotide + H2O <=> Nicotinate D-ribonucleoside + Orthophosphate (R03346, EC 3.1.3.5). Catalysed by 5'-nucleotidase: Daura_05450; 5'-nucleotidase: Daura_09910; 5'/3'-nucleotidase: Daura_08365.
  Nicotinate D-ribonucleoside <=> Nicotinate. Nicotinate D-ribonucleoside + Orthophosphate <=> Nicotinate + alpha-D-Ribose 1-phosphate + H+ (R02295, EC 2.4.2.1). Catalysed by purine-nucleoside phosphorylase: deoD.
  NAD+ <=> NADP+. ATP + NAD+ <=> ADP + NADP+ (R00104, EC 2.7.1.23). Catalysed by NAD+ kinase: Daura_33590, Daura_40280.
  NAD+ <=> NADP+. NADPH + NAD+ <=> NADP+ + NADH (R00112, EC 1.6.1.1). Catalysed by NAD(P) transhydrogenase: sthA (Daura_36165).
  NAD+ <=> Nicotinamide. NAD+ + Histone N6-acetyl-L-lysine + H2O <=> Nicotinamide + Histone-L-lysine + O-Acetyl-ADP-ribose + H+ (R10633, EC 2.3.1.286). Catalysed by NAD-dependent protein deacetylase/lipoamidase: Daura_09860, Daura_25230.
  NAD+ <=> Nicotinamide. NAD+ + Protein N6-acetyl-L-lysine + H2O <=> Nicotinamide + Protein lysine + O-Acetyl-ADP-ribose + H+ (R10634, EC 2.3.1.286). Catalysed by NAD-dependent protein deacetylase/lipoamidase: Daura_09860, Daura_25230.
  dGDP <=> dGTP. dGTP + Pyruvate <=> dGDP + Phosphoenolpyruvate (R01858, EC 2.7.1.40). Catalysed by pyruvate kinase: pyk.
  dCDP <=> dCMP. ATP + dCMP <=> ADP + dCDP (R01665, EC 2.7.4.25). Catalysed by CMP/dCMP kinase: Daura_40090.
  4-Methyl-2-oxopentanoate <=> L-Leucine. L-Leucine + H2O + NAD+ <=> 4-Methyl-2-oxopentanoate + Ammonia + NADH + H+ (R01088, EC 1.4.1.9). Catalysed by leucine dehydrogenase: Daura_32965.
  Links Enzyme N6-(lipoyl)lysine + 4-Methyl-2-oxopentanoate and [Dihydrolipoyllysine-residue (2-methylpropanoyl)transferase] S-(3-methylbutanoyl)dihydrolipoyllysine. 4-Methyl-2-oxopentanoate + Enzyme N6-(lipoyl)lysine <=> [Dihydrolipoyllysine-residue (2-methylpropanoyl)transferase] S-(3-methylbutanoyl)dihydrolipoyllysine + CO2 (R01702, EC 1.2.4.4). Catalysed by 2-oxoisovalerate dehydrogenase E1 component subunit alpha: pdhA; 2-oxoisovalerate dehydrogenase E1 component subunit beta: Daura_00525, Daura_28330, Daura_38140.
  1,4-beta-D-Mannan <=> D-Mannose. 1,4-beta-D-Mannan + (n-1) H2O <=> n D-Mannose (R01332, EC 3.2.1.78). Catalysed by mannan endo-1,4-beta-mannosidase: Daura_12145, Daura_17555, Daura_28235, Daura_43730, Daura_43775; mannan endo-1,4-beta-mannosidase: Daura_15815.
  L-Alanine <=> Pyruvate. L-Alanine + NAD+ + H2O <=> Pyruvate + Ammonia + NADH + H+ (R00396, EC 1.4.1.1). Catalysed by alanine dehydrogenase: ald (Daura_40175).
  L-Alanine <=> D-Alanine (R00401, EC 5.1.1.1). Catalysed by alanine racemase: alr (Daura_41860), Daura_47845.
  Formate <=> CO2. Formate + NAD+ <=> H+ + CO2 + NADH (R00519, EC 1.17.1.9). Catalysed by formate dehydrogenase major subunit: Daura_22085, Daura_32330; formate dehydrogenase iron-sulfur subunit: Daura_22090, Daura_32325.
  L-Citrulline <=> L-Arginine. L-Arginine + H2O <=> L-Citrulline + Ammonia (R00552, EC 3.5.3.6). Catalysed by arginine deiminase: Daura_50745.
  N(omega)-Hydroxyarginine <=> Nitric oxide. 2 N(omega)-Hydroxyarginine + Reduced flavodoxin + 2 Oxygen <=> 2 L-Citrulline + 2 Nitric oxide + Oxidized flavodoxin + 2 H2O (R11713, EC 1.14.14.47). Catalysed by nitric-oxide synthase, bacterial: Daura_43885.
  4-Guanidinobutanamide <=> 4-Guanidinobutanoate. 4-Guanidinobutanamide + H2O <=> 4-Guanidinobutanoate + Ammonia (R03180, EC 3.5.1.4). Catalysed by amidase: Daura_11300, Daura_11850, Daura_47260.
  D-Arginine <=> 5-Guanidino-2-oxopentanoate. D-Arginine + H2O + Oxygen <=> 5-Guanidino-2-oxopentanoate + Ammonia + Hydrogen peroxide (R02923, EC 1.4.3.3). Catalysed by D-amino-acid oxidase: Daura_07455, Daura_28770, Daura_28785.
  L-Arginine <=> N(omega)-Hydroxyarginine. 2 L-Arginine + 2 Reduced flavodoxin + 2 Oxygen <=> 2 N(omega)-Hydroxyarginine + 2 Oxidized flavodoxin + 2 H2O (R11712, EC 1.14.14.47). Catalysed by nitric-oxide synthase, bacterial: Daura_43885.
  L-Citrulline <=> L-Arginine. 2 L-Arginine + 3 Reduced flavodoxin + 4 Oxygen <=> 2 L-Citrulline + 2 Nitric oxide + 3 Oxidized flavodoxin + 4 H2O (R11711, EC 1.14.14.47). Catalysed by nitric-oxide synthase, bacterial: Daura_43885.
  Indole <=> L-Tryptophan. L-Serine + Indole <=> L-Tryptophan + H2O (R00674, EC 4.2.1.20). Catalysed by tryptophan synthase alpha chain: Daura_42350, trpA; tryptophan synthase beta chain: trpB; tryptophan synthase beta chain: Daura_39310.
  Pyridoxal phosphate <=> Pyridoxamine phosphate. Pyridoxamine phosphate + H2O + Oxygen <=> Pyridoxal phosphate + Ammonia + Hydrogen peroxide (R00277, EC 1.4.3.5). Catalysed by pyridoxamine 5'-phosphate oxidase: pdxH.
  D-Gluconic acid <=> D-Glucono-1,5-lactone. D-Glucono-1,5-lactone + H2O <=> D-Gluconic acid (R01519, EC 3.1.1.17). Catalysed by gluconolactonase: Daura_30165.
  D-Gluconic acid <=> 6-Phospho-D-gluconate. ATP + D-Gluconic acid <=> ADP + 6-Phospho-D-gluconate (R01737, EC 2.7.1.12). Catalysed by gluconokinase: Daura_11230.
  2-Dehydro-3-deoxy-D-gluconate <=> (4S)-4,6-Dihydroxy-2,5-dioxohexanoate. 2-Dehydro-3-deoxy-D-gluconate + NAD+ <=> (4S)-4,6-Dihydroxy-2,5-dioxohexanoate + NADH + H+ (R01542, EC 1.1.1.127). Catalysed by 2-dehydro-3-deoxy-D-gluconate 5-dehydrogenase: kduD (Daura_18945), Daura_30690, Daura_38210.
  3-Hydroxy-9,10-secoandrosta-1,3,5(10)-triene-9,17-dione <=> 3,4-Dihydroxy-9,10-secoandrosta-1,3,5(10)-triene-9,17-dione. 3-Hydroxy-9,10-secoandrosta-1,3,5(10)-triene-9,17-dione + Reduced FMN + Oxygen <=> 3,4-Dihydroxy-9,10-secoandrosta-1,3,5(10)-triene-9,17-dione + FMN + H2O (R09819, EC 1.14.14.12). Catalysed by 3-hydroxy-9,10-secoandrosta-1,3,5(10)-triene-9,17-dione monooxygenase reductase component: Daura_13790.
  3-[(3aS,4S,7aS)-7a-Methyl-1,5-dioxo-octahydro-1H-inden-4-yl]propanoate <=> 3-[(3aS,4S,7aS)-7a-Methyl-1,5-dioxo-octahydro-1H-inden-4-yl]propanoyl-CoA. ATP + 3-[(3aS,4S,7aS)-7a-Methyl-1,5-dioxo-octahydro-1H-inden-4-yl]propanoate + CoA <=> AMP + Diphosphate + 3-[(3aS,4S,7aS)-7a-Methyl-1,5-dioxo-octahydro-1H-inden-4-yl]propanoyl-CoA (R10769, EC 6.2.1.41). Catalysed by HIP---CoA ligase: Daura_27560.
  Thymine <=> Thymidine. Thymidine + Orthophosphate <=> Thymine + 2-Deoxy-D-ribose 1-phosphate (R01570, EC 2.4.2.4). Catalysed by thymidine phosphorylase: Daura_04395.
  Thymidine <=> dTMP. ATP + Thymidine <=> ADP + dTMP (R01567, EC 2.7.1.21). Catalysed by thymidine kinase: Daura_26680.
  dTTP <=> dTMP. dTTP + H2O <=> dTMP + Diphosphate (R11323, EC 3.6.1.-). Catalysed by nucleoside triphosphate pyrophosphatase: maf.
  Thymidine <=> dTMP. dTMP + H2O <=> Thymidine + Orthophosphate (R01569, EC 3.1.3.5). Catalysed by 5'-nucleotidase: Daura_05450; 5'-nucleotidase: Daura_09910; 5'/3'-nucleotidase: Daura_08365.
  7,8-Diaminononanoate <=> 8-Amino-7-(carboxyamino)nonanoate. 7,8-Diaminononanoate + CO2 <=> 8-Amino-7-(carboxyamino)nonanoate (R12933, EC 6.3.3.3). Catalysed by dethiobiotin synthetase: bioD.
  3-Hydroxypimeloyl-CoA <=> 3-Oxopimeloyl-CoA. 3-Hydroxypimeloyl-CoA + NAD+ <=> 3-Oxopimeloyl-CoA + NADH + H+ (R05305, EC 1.1.1.35). Catalysed by 3-hydroxyacyl-CoA dehydrogenase / enoyl-CoA hydratase / 3-hydroxybutyryl-CoA epimerase: Daura_26530, Daura_27630.
  3-Oxopimeloyl-CoA <=> Glutaryl-CoA. 3-Oxopimeloyl-CoA + CoA <=> Glutaryl-CoA + Acetyl-CoA (R05586, EC 2.3.1.16). Catalysed by acetyl-CoA acyltransferase: Daura_08775, Daura_27565.
  Biotin <=> Biotinyl-5'-AMP. ATP + Biotin <=> Diphosphate + Biotinyl-5'-AMP (R01074, EC 6.3.4.15). Catalysed by BirA family transcriptional regulator, biotin operon repressor / biotin---[acetyl-CoA-carboxylase] ligase: Daura_04630.
  Biotinyl-5'-AMP <=> Holo-[carboxylase]. Biotinyl-5'-AMP + Apo-[carboxylase] <=> AMP + Holo-[carboxylase] (R05145, EC 6.3.4.15). Catalysed by BirA family transcriptional regulator, biotin operon repressor / biotin---[acetyl-CoA-carboxylase] ligase: Daura_04630.
  (S)-Allantoin <=> (R)(-)-Allantoin (R03925, EC 5.1.99.3). Catalysed by allantoin racemase: Daura_39325.
  Urea-1-carboxylate <=> CO2. Urea-1-carboxylate + H2O <=> 2 CO2 + 2 Ammonia (R00005, EC 3.5.1.54). Catalysed by allophanate hydrolase: atzF (Daura_11150).
  Urea <=> HCO3-. Urea + 2 H2O <=> HCO3- + 2 Ammonia (R13420, EC 3.5.1.5). Catalysed by urease subunit alpha: Daura_05710; urease subunit beta: Daura_05705; urease subunit gamma: Daura_05700.
  HCO3- <=> CO2. HCO3- + H+ <=> CO2 + H2O (R10092, EC 4.2.1.1). Catalysed by carbonic anhydrase: Daura_42200.
  ADP-glucose <=> alpha-Maltose 1-phosphate. ADP-glucose + D-Glucose 1-phosphate <=> ADP + alpha-Maltose 1-phosphate (R11530, EC 2.4.1.342). Catalysed by alpha-maltose-1-phosphate synthase: glgA (Daura_36540).
  alpha-Maltose 1-phosphate <=> Amylose. alpha-Maltose 1-phosphate + Amylose(n) <=> Orthophosphate + Amylose(n+2) (R09994, EC 2.4.99.16). Catalysed by starch synthase (maltosyl-transferring): Daura_36550.
  Starch <=> Dextrin. Starch <=> Dextrin + Maltose (R02112, EC 3.2.1.1). Catalysed by alpha-amylase: Daura_13990, Daura_14000, Daura_30835; maltose alpha-D-glucosyltransferase / alpha-amylase: treS (Daura_36555), Daura_45295.
  Maltodextrin <=> Maltose. Maltodextrin + H2O <=> Maltose (R11262, EC 3.2.1.1). Catalysed by alpha-amylase: Daura_13990, Daura_14000, Daura_30835; maltose alpha-D-glucosyltransferase / alpha-amylase: treS, Daura_45295.
  Maltose <=> D-Glucose. Maltose + H2O <=> 2 D-Glucose (R00028, EC 3.2.1.20). Catalysed by alpha-glucosidase: Daura_04355, Daura_14015, Daura_14040, Daura_23725, Daura_45305, Daura_45430.
  Maltose <=> alpha,alpha-Trehalose (R01557, EC 5.4.99.16). Catalysed by maltose alpha-D-glucosyltransferase / alpha-amylase: treS, Daura_45295.
  Maltose <=> D-Glucose. Amylose + n D-Glucose <=> n Maltose (R05196, EC 2.4.1.25). Catalysed by 4-alpha-glucanotransferase: malQ.
  Maltose <=> alpha-Maltose 1-phosphate. ATP + Maltose <=> ADP + alpha-Maltose 1-phosphate (R09945, EC 2.7.1.175). Catalysed by maltokinase: Daura_36560.
  4a-Hydroxytetrahydrobiopterin <=> Dihydrobiopterin. 4a-Hydroxytetrahydrobiopterin <=> Dihydrobiopterin + H2O (R04734, EC 4.2.1.96). Catalysed by 4a-hydroxytetrahydrobiopterin dehydratase: Daura_04875, Daura_38590.
  Naringenin 7-O-beta-D-glucoside <=> Naringin. Naringin + H2O <=> Naringenin 7-O-beta-D-glucoside + beta-L-Rhamnose (R13064, EC 3.2.1.40). Catalysed by alpha-L-rhamnosidase: Daura_48415.
  Naringenin <=> Naringenin 7-O-beta-D-glucoside. Naringenin 7-O-beta-D-glucoside + H2O <=> Naringenin + beta-D-Glucose (R13081, EC 3.2.1.21). Catalysed by beta-glucosidase: Daura_16335, Daura_17450, Daura_19210, Daura_27875, Daura_31865, Daura_38960; beta-glucosidase: Daura_08940, Daura_10145, Daura_15155, Daura_15845, Daura_33630, Daura_42255, Daura_43685.
  (S)-4-Hydroxymandelonitrile <=> Dhurrin. Dhurrin + H2O <=> (S)-4-Hydroxymandelonitrile + beta-D-Glucose (R10035, EC 3.2.1.21). Catalysed by beta-glucosidase: Daura_16335, Daura_17450, Daura_19210, Daura_27875, Daura_31865, Daura_38960; beta-glucosidase: Daura_08940, Daura_10145, Daura_15155, Daura_15845, Daura_33630, Daura_42255, Daura_43685.
  Sphinganine 1-phosphate <=> Ethanolamine phosphate. Sphinganine 1-phosphate <=> Ethanolamine phosphate + Hexadecanal (R02464, EC 4.1.2.27). Catalysed by sphinganine-1-phosphate aldolase: Daura_48300.
  N-Acylsphingosine <=> Glucosylceramide. Glucosylceramide + H2O <=> D-Glucose + N-Acylsphingosine (R01498, EC 3.2.1.45). Catalysed by glucosylceramidase: Daura_05905, Daura_14045.
  Reduced FMN <=> FMN. Reduced FMN + NADP+ <=> FMN + NADPH + H+ (R05706, EC 1.5.1.38). Catalysed by FMN reductase: Daura_09110, Daura_24620, Daura_38745.
  Reduced FMN <=> Dimethylbenzimidazole. Reduced FMN + Oxygen <=> Dimethylbenzimidazole + D-Erythrose 4-phosphate + H2O (R09083, EC 1.13.11.79). Catalysed by 5,6-dimethylbenzimidazole synthase: bluB (Daura_13770).
  Reduced FMN <=> Prenylated FMNH2. Dimethylallyl phosphate + Reduced FMN <=> Prenylated FMNH2 + Orthophosphate (R11225, EC 2.5.1.129). Catalysed by flavin prenyltransferase: Daura_00760.
  L-Ribulose 5-phosphate <=> L-Ribulose. ATP + L-Ribulose <=> ADP + L-Ribulose 5-phosphate (R02439, EC 2.7.1.16). Catalysed by L-ribulokinase: Daura_34220.
  S-(Hydroxymethyl)glutathione <=> S-Formylglutathione. S-(Hydroxymethyl)glutathione + NAD+ <=> S-Formylglutathione + NADH + H+ (R06983, EC 1.1.1.284). Catalysed by S-(hydroxymethyl)glutathione dehydrogenase / alcohol dehydrogenase: Daura_41420.
  dTDP-3-amino-2,3,6-trideoxy-4-keto-D-glucose <=> dTDP-3-amino-2,3,6-trideoxy-C-methyl-D-erythro-hexopyranos-4-ulose. dTDP-3-amino-2,3,6-trideoxy-4-keto-D-glucose + S-Adenosyl-L-methionine <=> dTDP-3-amino-2,3,6-trideoxy-C-methyl-D-erythro-hexopyranos-4-ulose + S-Adenosyl-L-homocysteine (R06627). Catalysed by methylation protein EvaC: Daura_37955.
  dTDP-3-amino-2,3,6-trideoxy-C-methyl-D-erythro-hexopyranos-4-ulose <=> dTDP-L-4-oxovancosamine (R06628, EC 5.1.3.-). Catalysed by 5-epimerase: Daura_37960.
  5-Oxoproline <=> L-Glutamate. ATP + 5-Oxoproline + 2 H2O <=> ADP + Orthophosphate + L-Glutamate (R00251, EC 3.5.2.9). Catalysed by 5-oxoprolinase (ATP-hydrolysing): Daura_30885; 5-oxoprolinase (ATP-hydrolysing) subunit A: Daura_00505.
  Propanoate <=> Propanoyl-CoA. ATP + Propanoate + CoA <=> AMP + Diphosphate + Propanoyl-CoA (R00925, EC 6.2.1.1, 6.2.1.17). Catalysed by acetyl-CoA synthetase: acs, Daura_17930, acsA; propionyl-CoA synthetase: Daura_41735.
  Propanoate <=> Propanoyl phosphate. ATP + Propanoate <=> ADP + Propanoyl phosphate (R01353, EC 2.7.2.1). Catalysed by acetate kinase: Daura_12015.
  D-Tagatose 6-phosphate <=> D-Tagatose 1,6-bisphosphate. D-Tagatose 6-phosphate + ATP <=> D-Tagatose 1,6-bisphosphate + ADP (R03236, EC 2.7.1.11). Catalysed by 6-phosphofructokinase 1: Daura_14395; ATP-dependent phosphofructokinase / diphosphate-dependent phosphofructokinase: Daura_42995.
  D-Tagatose 6-phosphate <=> D-Tagatose 1,6-bisphosphate. CTP + D-Tagatose 6-phosphate <=> CDP + D-Tagatose 1,6-bisphosphate (R03237, EC 2.7.1.11). Catalysed by 6-phosphofructokinase 1: Daura_14395.
  D-Tagatose 6-phosphate <=> D-Tagatose 1,6-bisphosphate. UTP + D-Tagatose 6-phosphate <=> UDP + D-Tagatose 1,6-bisphosphate (R03238, EC 2.7.1.11). Catalysed by 6-phosphofructokinase 1: Daura_14395.
  D-Tagatose 6-phosphate <=> D-Tagatose 1,6-bisphosphate. ITP + D-Tagatose 6-phosphate <=> IDP + D-Tagatose 1,6-bisphosphate (R03239, EC 2.7.1.11). Catalysed by 6-phosphofructokinase 1: Daura_14395.
  myo-Inositol 4-phosphate <=> myo-Inositol. myo-Inositol 4-phosphate + H2O <=> myo-Inositol + Orthophosphate (R01186, EC 3.1.3.25). Catalysed by myo-inositol-1(or 4)-monophosphatase: Daura_08620, Daura_16860, Daura_23050.
  Glycerone <=> Glycerone phosphate. Phosphoenolpyruvate + Glycerone <=> Pyruvate + Glycerone phosphate (R01012, EC 2.7.1.121). Catalysed by phosphoenolpyruvate---glycerone phosphotransferase subunit DhaK: dhaK (Daura_08300); phosphoenolpyruvate---glycerone phosphotransferase subunit DhaL: dhaL (Daura_08295); phosphoenolpyruvate---glycerone phosphotransferase subunit DhaM: dhaM (Daura_08305).
  4-Aminobutyraldehyde <=> 4-Aminobutanoate. 4-Aminobutyraldehyde + NADP+ + H2O <=> 4-Aminobutanoate + NADPH + H+ (R01986, EC 1.2.1.3). Catalysed by aldehyde dehydrogenase (NAD+): Daura_04455, Daura_41415.
  4-Aminobutyraldehyde <=> 4-Aminobutanoate. 4-Aminobutyraldehyde + NAD+ + H2O <=> 4-Aminobutanoate + NADH + H+ (R02549, EC 1.2.1.3). Catalysed by aldehyde dehydrogenase (NAD+): Daura_04455, Daura_41415.
  3,4-Dihydroxymandelaldehyde <=> 3,4-Dihydroxyphenylethyleneglycol. 3,4-Dihydroxyphenylethyleneglycol + NAD+ <=> 3,4-Dihydroxymandelaldehyde + NADH + H+ (R04880, EC 1.1.1.1). Catalysed by S-(hydroxymethyl)glutathione dehydrogenase / alcohol dehydrogenase: Daura_41420; acetaldehyde dehydrogenase / alcohol dehydrogenase: adhE; alcohol dehydrogenase, propanol-preferring: Daura_18040, Daura_29545.
  L-Glutamate 5-semialdehyde <=> L-Glutamate. L-Glutamate 5-semialdehyde + NAD+ + H2O <=> L-Glutamate + NADH + H+ (R00245, EC 1.2.1.88). Catalysed by 1-pyrroline-5-carboxylate dehydrogenase: pruA.
  3'-Phosphoadenylyl sulfate <=> Adenylyl sulfate. 3'-Phosphoadenylyl sulfate + H2O <=> Adenylyl sulfate + Orthophosphate (R00508, EC 3.1.3.7). Catalysed by 3'(2'), 5'-bisphosphate nucleotidase: Daura_04290; bifunctional oligoribonuclease and PAP phosphatase NrnA: Daura_08060.
  2-Dehydro-3-deoxy-L-galactonate <=> (4S)-4,6-Dihydroxy-2,5-dioxohexanoate. 2-Dehydro-3-deoxy-L-galactonate + NAD+ <=> (4S)-4,6-Dihydroxy-2,5-dioxohexanoate + NADH + H+ (R11035, EC 1.1.1.389). Catalysed by 2-dehydro-3-deoxy-L-galactonate 5-dehydrogenase: Daura_30695.
  D-Galactose <=> D-Tagatose (R13545, EC 5.3.1.4). Catalysed by L-arabinose isomerase: araA.
  Arabinan <=> L-Arabinose. Arabinan + H2O <=> Arabinan + L-Arabinose (R01762, EC 3.2.1.55). Catalysed by alpha-L-arabinofuranosidase: Daura_15700; arabinoxylan arabinofuranohydrolase: Daura_32160; non-reducing end alpha-L-arabinofuranosidase: Daura_24045, Daura_25415, Daura_32075.
  Raffinose <=> Sucrose. Raffinose + H2O <=> D-Galactose + Sucrose (R01103, EC 3.2.1.22). Catalysed by alpha-galactosidase: Daura_18655, Daura_32165, Daura_37430, Daura_43860.
  Melibiose <=> D-Glucose. Melibiose + H2O <=> D-Galactose + D-Glucose (R01101, EC 3.2.1.22). Catalysed by alpha-galactosidase: Daura_18655, Daura_32165, Daura_37430, Daura_43860.
  D-Gal alpha 1->6D-Gal alpha 1->6D-Glucose <=> D-Galactose. D-Gal alpha 1->6D-Gal alpha 1->6D-Glucose + H2O <=> D-Galactose + Melibiose (R05549, EC 3.2.1.22). Catalysed by alpha-galactosidase: Daura_18655, Daura_32165, Daura_37430, Daura_43860.
  Raffinose <=> Stachyose. Stachyose + H2O <=> Raffinose + D-Galactose (R03634, EC 3.2.1.22). Catalysed by alpha-galactosidase: Daura_18655, Daura_32165, Daura_37430, Daura_43860.
  sn-Glycerol 3-phosphate <=> Glycerol. sn-Glycerol 3-phosphate + H2O <=> Glycerol + Orthophosphate (R00841, EC 3.1.3.21). Catalysed by glycerol-1-phosphatase: Daura_40305.
  sn-Glycerol 3-phosphate <=> Glycerone phosphate. sn-Glycerol 3-phosphate + NAD+ <=> Glycerone phosphate + NADH + H+ (R00842, EC 1.1.1.94). Catalysed by glycerol-3-phosphate dehydrogenase (NAD(P)+): Daura_07520.
  sn-Glycerol 3-phosphate <=> Glycerone phosphate. sn-Glycerol 3-phosphate + NADP+ <=> Glycerone phosphate + NADPH + H+ (R00844, EC 1.1.1.94). Catalysed by glycerol-3-phosphate dehydrogenase (NAD(P)+): Daura_07520.
  sn-Glycerol 3-phosphate <=> Glycerol. ATP + Glycerol <=> ADP + sn-Glycerol 3-phosphate (R00847, EC 2.7.1.30). Catalysed by glycerol kinase: glpK (Daura_05410).
  sn-Glycerol 3-phosphate <=> Glycerone phosphate. sn-Glycerol 3-phosphate + FAD <=> Glycerone phosphate + FADH2 (R00848, EC 1.1.5.3). Catalysed by glycerol-3-phosphate dehydrogenase: Daura_02495, Daura_32790.
  Acylglycerone phosphate <=> O-Alkylglycerone phosphate. Acylglycerone phosphate + Long-chain alcohol <=> O-Alkylglycerone phosphate + Long-chain acid anion (R04311, EC 2.5.1.26). Catalysed by alkyldihydroxyacetonephosphate synthase: Daura_05335.
  1,2-Diacyl-sn-glycerol <=> Phosphatidate. ATP + 1,2-Diacyl-sn-glycerol <=> ADP + Phosphatidate (R02240, EC 2.7.1.107). Catalysed by diacylglycerol kinase (ATP): Daura_36855.
  N-Acetyl-D-glucosamine 6-phosphate <=> D-Glucosamine 6-phosphate. N-Acetyl-D-glucosamine 6-phosphate + H2O <=> D-Glucosamine 6-phosphate + Acetate (R02059, EC 3.5.1.25). Catalysed by N-acetylglucosamine-6-phosphate deacetylase: nagA (Daura_02385).
  N-Acetyl-D-glucosamine 6-phosphate <=> N-Acetyl-D-mannosamine 6-phosphate (R02087, EC 5.1.3.9). Catalysed by N-acylglucosamine-6-phosphate 2-epimerase: Daura_35970.
  N-Acetyl-D-glucosamine 6-phosphate <=> N-Acetylmuramic acid 6-phosphate. (R)-Lactate + N-Acetyl-D-glucosamine 6-phosphate <=> N-Acetylmuramic acid 6-phosphate + H2O (R08555, EC 4.2.1.126). Catalysed by N-acetylmuramic acid 6-phosphate etherase: murQ (Daura_12645), Daura_30910.
  cis-4-Hydroxy-D-proline <=> 1-Pyrroline-4-hydroxy-2-carboxylate. cis-4-Hydroxy-D-proline + Oxygen <=> 1-Pyrroline-4-hydroxy-2-carboxylate + Hydrogen peroxide (R04221, EC 1.4.3.3). Catalysed by D-amino-acid oxidase: Daura_07455, Daura_28770, Daura_28785.
  3-(Methylthio)propanoate <=> 1,2-Dihydroxy-5-(methylthio)pent-1-en-3-one. 1,2-Dihydroxy-5-(methylthio)pent-1-en-3-one + Oxygen <=> 3-(Methylthio)propanoate + Formate + CO (R07363, EC 1.13.11.53). Catalysed by 1,2-dihydroxy-3-keto-5-methylthiopentene dioxygenase: Daura_32050.
  Phytic acid <=> D-myo-Inositol 1,2,4,5,6-pentakisphosphate. Phytic acid + H2O <=> D-myo-Inositol 1,2,4,5,6-pentakisphosphate + Orthophosphate (R03371, EC 3.1.3.8). Catalysed by 3-phytase: Daura_29400.
  Lactosylceramide <=> Globotriaosylceramide. H2O + Globotriaosylceramide <=> D-Galactose + Lactosylceramide (R05961, EC 3.2.1.22). Catalysed by alpha-galactosidase: Daura_18655, Daura_32165, Daura_37430, Daura_43860.
  Globotriaosylceramide <=> Globoside. H2O + Globoside <=> N-Acetyl-D-galactosamine + Globotriaosylceramide (R05963, EC 3.2.1.52). Catalysed by hexosaminidase: Daura_21500, Daura_41485.
  GM3 <=> GM2. GM2 + H2O <=> GM3 + N-Acetyl-D-galactosamine (R06004, EC 3.2.1.52). Catalysed by hexosaminidase: Daura_21500, Daura_41485.
  Pectate <=> 4-(4-Deoxy-alpha-D-gluc-4-enuronosyl)-D-galacturonate. Pectate <=> 4-(4-Deoxy-alpha-D-gluc-4-enuronosyl)-D-galacturonate + Pectate (R02361, EC 4.2.2.2). Catalysed by pectate lyase: Daura_32440, Daura_38895; pectate lyase: Daura_14465, Daura_17570.
  5-Dehydro-4-deoxy-D-glucuronate <=> (4S)-4,6-Dihydroxy-2,5-dioxohexanoate (R04383, EC 5.3.1.17). Catalysed by 4-deoxy-L-threo-5-hexosulose-uronate ketol-isomerase: kduI (Daura_38205).
  CDP-diacylglycerol <=> Phosphatidylglycerophosphate. CDP-diacylglycerol + sn-Glycerol 3-phosphate <=> CMP + Phosphatidylglycerophosphate (R01801, EC 2.7.8.5). Catalysed by CDP-diacylglycerol---glycerol-3-phosphate 3-phosphatidyltransferase: pgsA (Daura_08175).
  CDP-diacylglycerol + Phosphatidylglycerol <=> Cardiolipin. Phosphatidylglycerol + CDP-diacylglycerol <=> Cardiolipin + CMP (R02030, EC 2.7.8.41). Catalysed by cardiolipin synthase (CMP-forming): Daura_35845.
  D-Glucose 6-phosphate <=> D-Glucose. ATP + D-Glucose <=> ADP + D-Glucose 6-phosphate (R00299, EC 2.7.1.2). Catalysed by glucokinase: Daura_02390, Daura_19155, Daura_35985, Daura_43060.
  D-Glucose 6-phosphate <=> D-Fructose 6-phosphate (R00771, EC 5.3.1.9). Catalysed by glucose-6-phosphate isomerase: pgi.
  D-Glucose 6-phosphate <=> 1D-myo-Inositol 3-phosphate (R07324, EC 5.5.1.4). Catalysed by myo-inositol-1-phosphate synthase: Daura_10660, Daura_51320.
  D-Ornithine <=> 5-Amino-2-oxopentanoic acid. D-Ornithine + H2O + Oxygen <=> 5-Amino-2-oxopentanoic acid + Ammonia + Hydrogen peroxide (R02457, EC 1.4.3.3). Catalysed by D-amino-acid oxidase: Daura_07455, Daura_28770, Daura_28785.
  Lactosylceramide sulfate <=> Gangliotriaosylceramide-II3 sulfate. Gangliotriaosylceramide-II3 sulfate + H2O <=> Lactosylceramide sulfate + N-Acetyl-D-galactosamine (R12963, EC 3.2.1.52). Catalysed by hexosaminidase: Daura_21500, Daura_41485.
  Glutathione <=> Cys-Gly. Glutathione + H2O <=> Cys-Gly + L-Glutamate (R00494, EC 3.4.19.13). Catalysed by gamma-glutamyltranspeptidase / glutathione hydrolase: Daura_02705, ggt (Daura_50000).
  Cys-Gly <=> Glycine + L-Cysteine. Cys-Gly + H2O <=> L-Cysteine + Glycine (R00899, EC 3.4.11.1, 3.4.11.2). Catalysed by leucyl aminopeptidase: Daura_03530, Daura_43305; aminopeptidase N: pepN (Daura_05790), pepN (Daura_46040).
  Glutathione <=> (5-L-Glutamyl)-L-amino acid. Glutathione + L-Amino acid <=> Cys-Gly + (5-L-Glutamyl)-L-amino acid (R01262, EC 2.3.2.2). Catalysed by gamma-glutamyltranspeptidase / glutathione hydrolase: Daura_02705, ggt.
  R-S-Glutathione <=> R-S-Cysteinylglycine. R-S-Glutathione + H2O <=> R-S-Cysteinylglycine + L-Glutamate (R03916, EC 2.3.2.2). Catalysed by gamma-glutamyltranspeptidase / glutathione hydrolase: Daura_02705, ggt.
  R-S-Cysteinylglycine <=> S-Substituted L-cysteine. R-S-Cysteinylglycine + H2O <=> S-Substituted L-cysteine + Glycine (R04951, EC 3.4.11.1, 3.4.11.2). Catalysed by leucyl aminopeptidase: Daura_03530, Daura_43305; aminopeptidase N: pepN.
  Glutathione disulfide <=> Glutathione. Hydrogen peroxide + 2 Glutathione <=> Glutathione disulfide + 2 H2O (R00274, EC 1.11.1.9). Catalysed by glutathione peroxidase: Daura_07650.
  L-Fucose <=> L-Fucono-1,5-lactone. L-Fucose + NAD+ <=> L-Fucono-1,5-lactone + NADH + H+ (R08926, EC 1.1.1.122). Catalysed by D-threo-aldose 1-dehydrogenase: Daura_11600, Daura_18935.
  L-Fucono-1,5-lactone <=> L-Fuconate. L-Fucono-1,5-lactone + H2O <=> L-Fuconate (R10689, EC 3.1.1.120). Catalysed by L-fucono-1,5-lactonase: Daura_18940, Daura_30715.
  Nitroalkane <=> Nitrite. Ethylnitronate + Oxygen + Reduced FMN <=> Acetaldehyde + Nitrite + FMN + H2O (R00025, EC 1.13.12.16). Catalysed by nitronate monooxygenase: Daura_39095.
  Peptide <=> L-Proline. Peptide + H2O <=> L-Proline + Peptide (R00135, EC 3.4.11.5). Catalysed by proline iminopeptidase: pip (Daura_16570).
  (R)-Malate <=> Pyruvate. (R)-Malate + NAD+ <=> Pyruvate + CO2 + NADH + H+ (R00215, EC 1.1.1.83). Catalysed by tartrate dehydrogenase/decarboxylase / D-malate dehydrogenase: Daura_19635.
  4-Hydroxy-2-oxoglutarate <=> Glyoxylate. 4-Hydroxy-2-oxoglutarate <=> Pyruvate + Glyoxylate (R00470, EC 4.1.3.42). Catalysed by 2-dehydro-3-deoxyphosphogluconate aldolase / (4S)-4-hydroxy-2-oxoglutarate aldolase: Daura_22805, eda.
  L-Asparagine <=> L-Aspartate. ATP + L-Aspartate + L-Glutamine + H2O <=> AMP + Diphosphate + L-Asparagine + L-Glutamate (R00578, EC 6.3.5.4). Catalysed by asparagine synthase (glutamine-hydrolysing): asnB (Daura_09815), Daura_33550, Daura_34170, asnB (Daura_37925), Daura_38995, asnB (Daura_40390).
  ITP <=> IMP. ITP + H2O <=> IMP + Diphosphate (R00720, EC 3.6.1.66). Catalysed by XTP/dITP diphosphohydrolase: rdgB.
  ITP <=> IDP. ATP + IDP <=> ADP + ITP (R00722, EC 2.7.4.6). Catalysed by nucleoside-diphosphate kinase: ndk.
  Ethanol <=> Acetaldehyde. Ethanol + NAD+ <=> Acetaldehyde + NADH + H+ (R00754, EC 1.1.1.1). Catalysed by S-(hydroxymethyl)glutathione dehydrogenase / alcohol dehydrogenase: Daura_41420; acetaldehyde dehydrogenase / alcohol dehydrogenase: adhE; alcohol dehydrogenase, propanol-preferring: Daura_18040, Daura_29545.
  D-Sorbitol <=> D-Fructose. D-Sorbitol + NAD+ <=> D-Fructose + NADH + H+ (R00875, EC 1.1.1.14). Catalysed by L-iditol 2-dehydrogenase: Daura_25950.
  Dolichyl phosphate D-mannose <=> GDP-mannose + Dolichyl phosphate. GDP-mannose + Dolichyl phosphate <=> GDP + Dolichyl phosphate D-mannose (R01009, EC 2.4.1.83). Catalysed by dolichol-phosphate mannosyltransferase: Daura_17355, Daura_26300.
  D-Ribose <=> D-Ribose 5-phosphate. ATP + D-Ribose <=> ADP + D-Ribose 5-phosphate (R01051, EC 2.7.1.15). Catalysed by ribokinase: Daura_12065, Daura_33890.
  Butanal <=> Butanoyl-CoA. Butanal + CoA + NAD+ <=> Butanoyl-CoA + NADH + H+ (R01172, EC 1.2.1.10). Catalysed by acetaldehyde dehydrogenase / alcohol dehydrogenase: adhE.

The pathway described above: Metabolic pathways - Dactylosporangium aurantiacum
KEGG pathway daur01100
